modelSCE_EST (edkerk/pcSecYeastSpecies): Reactions with no subsystem (part 73 of 132)
Organism: Saccharomyces cerevisiae S288C
21264 reactions and 874 genes.

14423. YCR048W_Post_translation_PSTA_sec_Ssa1_Ydj1_Snl1_complex
   H2O + ATP + YCR048W_translocate_1 -> H+ + phosphate + ADP + YCR048W_translocate_2  (cytoplasm)

14424. YCR048W_Post_translation_PSTA_sec_SEC61SEC63C_complex
   YCR048W_translocate_2 -> YCR048W_translocate_3  (cytoplasm)

14425. YCR068W signal peptide recognition (YCR068W_co_translation_TC_sec_SRPC_complex)
   YCR068W_peptide -> YCR068W_translocate_1  (cytoplasm)

14426. YCR068W signal peptide recognition (YCR068W_co_translation_TC_sec_SRC_complex)
   YCR068W_translocate_1 -> YCR068W_translocate_2  (cytoplasm)

14427. Biding of YCR068W-SRPC-SRC to the translocator SEC61C SRCPC and SRC dissociation (YCR068W_co_translation_TC_sec_SEC61C_complex)
   2 H2O + 2 GTP + YCR068W_translocate_2 -> H+ + 2 phosphate + 2 GDP + YCR068W_translocate_3  (cytoplasm)

14428. Biding of YCR068W-SRPC-SRC to the translocator SEC61C alternative SRCPC and SRC dissociation (YCR068W_co_translation_TC_sec_SSH1C_complex)
   2 H2O + 2 GTP + YCR068W_translocate_2 -> H+ + 2 phosphate + 2 GDP + YCR068W_translocate_3  (cytoplasm)

14429. YCR075C_Post_translation_PSTA_sec_RAC_complex
   YCR075C_peptide -> YCR075C_translocate_1  (cytoplasm)

14430. YCR075C_Post_translation_PSTA_sec_Ssa1_Ydj1_Snl1_complex
   H2O + ATP + YCR075C_translocate_1 -> H+ + phosphate + ADP + YCR075C_translocate_2  (cytoplasm)

14431. YCR075C_Post_translation_PSTA_sec_SEC61SEC63C_complex
   YCR075C_translocate_2 -> YCR075C_translocate_3  (cytoplasm)

14432. YCR083W_Post_translation_PSTA_sec_RAC_complex
   YCR083W_peptide -> YCR083W_translocate_1  (cytoplasm)

14433. YCR083W_Post_translation_PSTA_sec_Ssa1_Ydj1_Snl1_complex
   H2O + ATP + YCR083W_translocate_1 -> H+ + phosphate + ADP + YCR083W_translocate_2  (cytoplasm)

14434. YCR083W_Post_translation_PSTA_sec_SEC61SEC63C_complex
   YCR083W_translocate_2 -> YCR083W_translocate_3  (cytoplasm)

14435. YCR098C_Post_translation_PSTA_sec_RAC_complex
   YCR098C_peptide -> YCR098C_translocate_1  (cytoplasm)

14436. YCR098C_Post_translation_PSTA_sec_Ssa1_Ydj1_Snl1_complex
   H2O + ATP + YCR098C_translocate_1 -> H+ + phosphate + ADP + YCR098C_translocate_2  (cytoplasm)

14437. YCR098C_Post_translation_PSTA_sec_SEC61SEC63C_complex
   YCR098C_translocate_2 -> YCR098C_translocate_3  (cytoplasm)

14438. YCR105W folding into c (YCR105W_folding_c)
   YCR105W_peptide -> YCR105W_folding  (cytoplasm)

14439. YCR105W Misfolding (YCR105W_misfold_c)
   YCR105W_folding -> YCR105W_misfolding  (cytoplasm)

14440. YCR105W Misfolding (YCR105W_degradation_misfolding_c)
   YCR105W_misfolding -> YCR105W_subunit  (cytoplasm)

14441. r_YCR105W_subunit_degradation
   469 H2O + 469 ATP + YCR105W_subunit -> 469 H+ + 469 phosphate + 23 L-glutamate + 10 L-methionine + 21 L-alanine + 8 L-glutamine + 469 ADP + 18 L-aspartate + 39 L-glycine + 11 L-arginine + 11 L-asparagine + 29 L-serine + 10 L-cysteine + 14 L-histidine + 29 L-isoleucine + 16 L-proline + 8 L-threonine + 5 L-tryptophan + 9 L-tyrosine + 28 L-leucine + 29 L-lysine + 13 L-phenylalanine + 31 L-valine  (cytoplasm)

14442. YCR107W folding into c (YCR107W_folding_c)
   YCR107W_peptide -> YCR107W_folding  (cytoplasm)

14443. YCR107W Misfolding (YCR107W_misfold_c)
   YCR107W_folding -> YCR107W_misfolding  (cytoplasm)

14444. YCR107W Misfolding (YCR107W_degradation_misfolding_c)
   YCR107W_misfolding -> YCR107W_subunit  (cytoplasm)

14445. r_YCR107W_subunit_degradation
   471 H2O + 471 ATP + YCR107W_subunit -> 471 H+ + 471 phosphate + 25 L-glutamate + 9 L-methionine + 29 L-alanine + 11 L-glutamine + 471 ADP + 21 L-aspartate + 25 L-glycine + 18 L-arginine + 21 L-asparagine + 34 L-serine + 2 L-cysteine + 6 L-histidine + 29 L-isoleucine + 9 L-proline + 14 L-threonine + 8 L-tryptophan + 14 L-tyrosine + 26 L-leucine + 26 L-lysine + 17 L-phenylalanine + 20 L-valine  (cytoplasm)

14446. YDL015C_Post_translation_PSTA_sec_RAC_complex
   YDL015C_peptide -> YDL015C_translocate_1  (cytoplasm)

14447. YDL015C_Post_translation_PSTA_sec_Ssa1_Ydj1_Snl1_complex
   H2O + ATP + YDL015C_translocate_1 -> H+ + phosphate + ADP + YDL015C_translocate_2  (cytoplasm)

14448. YDL015C_Post_translation_PSTA_sec_SEC61SEC63C_complex
   YDL015C_translocate_2 -> YDL015C_translocate_3  (cytoplasm)

14449. YDL022W folding into c (YDL022W_folding_c)
   YDL022W_peptide -> YDL022W_folding  (cytoplasm)

14450. YDL022W Misfolding (YDL022W_misfold_c)
   YDL022W_folding -> YDL022W_misfolding  (cytoplasm)

14451. YDL022W Misfolding (YDL022W_degradation_misfolding_c)
   YDL022W_misfolding -> YDL022W_subunit  (cytoplasm)

14452. r_YDL022W_subunit_degradation
   508 H2O + 508 ATP + YDL022W_subunit -> 508 H+ + 508 phosphate + 33 L-glutamate + 7 L-methionine + 32 L-alanine + 13 L-glutamine + 508 ADP + 17 L-aspartate + 34 L-glycine + 13 L-arginine + 19 L-asparagine + 24 L-serine + 10 L-cysteine + 12 L-histidine + 27 L-isoleucine + 14 L-proline + 17 L-threonine + 6 L-tryptophan + 10 L-tyrosine + 32 L-leucine + 22 L-lysine + 15 L-phenylalanine + 35 L-valine  (cytoplasm)

14453. YDL024C signal peptide recognition (YDL024C_co_translation_TC_sec_SRPC_complex)
   YDL024C_peptide -> YDL024C_translocate_1  (cytoplasm)

14454. YDL024C signal peptide recognition (YDL024C_co_translation_TC_sec_SRC_complex)
   YDL024C_translocate_1 -> YDL024C_translocate_2  (cytoplasm)

14455. Biding of YDL024C-SRPC-SRC to the translocator SEC61C SRCPC and SRC dissociation (YDL024C_co_translation_TC_sec_SEC61C_complex)
   2 H2O + 2 GTP + YDL024C_translocate_2 -> H+ + 2 phosphate + 2 GDP + YDL024C_translocate_3  (cytoplasm)

14456. Biding of YDL024C-SRPC-SRC to the translocator SEC61C alternative SRCPC and SRC dissociation (YDL024C_co_translation_TC_sec_SSH1C_complex)
   2 H2O + 2 GTP + YDL024C_translocate_2 -> H+ + 2 phosphate + 2 GDP + YDL024C_translocate_3  (cytoplasm)

14457. YDL040C folding into c (YDL040C_folding_c)
   YDL040C_peptide -> YDL040C_folding  (cytoplasm)

14458. YDL040C Misfolding (YDL040C_misfold_c)
   YDL040C_folding -> YDL040C_misfolding  (cytoplasm)

14459. YDL040C Misfolding (YDL040C_degradation_misfolding_c)
   YDL040C_misfolding -> YDL040C_subunit  (cytoplasm)

14460. r_YDL040C_subunit_degradation
   1110 H2O + 1110 ATP + YDL040C_subunit -> 1110 H+ + 1110 phosphate + 60 L-glutamate + 17 L-methionine + 61 L-alanine + 36 L-glutamine + 1110 ADP + 59 L-aspartate + 34 L-glycine + 37 L-arginine + 47 L-asparagine + 58 L-serine + 8 L-cysteine + 12 L-histidine + 44 L-isoleucine + 29 L-proline + 29 L-threonine + 8 L-tryptophan + 47 L-tyrosine + 99 L-leucine + 96 L-lysine + 41 L-phenylalanine + 33 L-valine  (cytoplasm)

14461. YDL045C folding into c (YDL045C_folding_c)
   YDL045C_peptide -> YDL045C_folding  (cytoplasm)

14462. YDL045C Misfolding (YDL045C_misfold_c)
   YDL045C_folding -> YDL045C_misfolding  (cytoplasm)

14463. YDL045C Misfolding (YDL045C_degradation_misfolding_c)
   YDL045C_misfolding -> YDL045C_subunit  (cytoplasm)

14464. r_YDL045C_subunit_degradation
   397 H2O + 397 ATP + YDL045C_subunit -> 397 H+ + 397 phosphate + 23 L-glutamate + 6 L-methionine + 15 L-alanine + 14 L-glutamine + 397 ADP + 16 L-aspartate + 15 L-glycine + 15 L-arginine + 17 L-asparagine + 27 L-serine + 5 L-cysteine + 7 L-histidine + 24 L-isoleucine + 15 L-proline + 14 L-threonine + 7 L-tryptophan + 15 L-tyrosine + 30 L-leucine + 13 L-lysine + 20 L-phenylalanine + 9 L-valine  (cytoplasm)

14465. YDL052C signal peptide recognition (YDL052C_co_translation_TC_sec_SRPC_complex)
   YDL052C_peptide -> YDL052C_translocate_1  (cytoplasm)

14466. YDL052C signal peptide recognition (YDL052C_co_translation_TC_sec_SRC_complex)
   YDL052C_translocate_1 -> YDL052C_translocate_2  (cytoplasm)

14467. Biding of YDL052C-SRPC-SRC to the translocator SEC61C SRCPC and SRC dissociation (YDL052C_co_translation_TC_sec_SEC61C_complex)
   2 H2O + 2 GTP + YDL052C_translocate_2 -> H+ + 2 phosphate + 2 GDP + YDL052C_translocate_3  (cytoplasm)

14468. Biding of YDL052C-SRPC-SRC to the translocator SEC61C alternative SRCPC and SRC dissociation (YDL052C_co_translation_TC_sec_SSH1C_complex)
   2 H2O + 2 GTP + YDL052C_translocate_2 -> H+ + 2 phosphate + 2 GDP + YDL052C_translocate_3  (cytoplasm)

14469. YDL055C folding into c (YDL055C_folding_c)
   YDL055C_peptide -> YDL055C_folding  (cytoplasm)

14470. YDL055C Misfolding (YDL055C_misfold_c)
   YDL055C_folding -> YDL055C_misfolding  (cytoplasm)

14471. YDL055C Misfolding (YDL055C_degradation_misfolding_c)
   YDL055C_misfolding -> YDL055C_subunit  (cytoplasm)

14472. r_YDL055C_subunit_degradation
   469 H2O + 469 ATP + YDL055C_subunit -> 469 H+ + 469 phosphate + 25 L-glutamate + 7 L-methionine + 18 L-alanine + 5 L-glutamine + 469 ADP + 19 L-aspartate + 30 L-glycine + 10 L-arginine + 19 L-asparagine + 17 L-serine + 3 L-cysteine + 6 L-histidine + 30 L-isoleucine + 22 L-proline + 23 L-threonine + 3 L-tryptophan + 10 L-tyrosine + 34 L-leucine + 30 L-lysine + 12 L-phenylalanine + 39 L-valine  (cytoplasm)

14473. YDL090C folding into c (YDL090C_folding_c)
   YDL090C_peptide -> YDL090C_folding  (cytoplasm)

14474. YDL090C Misfolding (YDL090C_misfold_c)
   YDL090C_folding -> YDL090C_misfolding  (cytoplasm)

14475. YDL090C Misfolding (YDL090C_degradation_misfolding_c)
   YDL090C_misfolding -> YDL090C_subunit  (cytoplasm)

14476. r_YDL090C_subunit_degradation
   560 H2O + 560 ATP + YDL090C_subunit -> 560 H+ + 560 phosphate + 26 L-glutamate + 9 L-methionine + 29 L-alanine + 14 L-glutamine + 560 ADP + 26 L-aspartate + 32 L-glycine + 21 L-arginine + 19 L-asparagine + 34 L-serine + 15 L-cysteine + 10 L-histidine + 27 L-isoleucine + 19 L-proline + 20 L-threonine + 7 L-tryptophan + 19 L-tyrosine + 45 L-leucine + 25 L-lysine + 14 L-phenylalanine + 21 L-valine  (cytoplasm)

14477. YDL093W_Post_translation_PSTA_sec_RAC_complex
   YDL093W_peptide -> YDL093W_translocate_1  (cytoplasm)

14478. YDL093W_Post_translation_PSTA_sec_Ssa1_Ydj1_Snl1_complex
   H2O + ATP + YDL093W_translocate_1 -> H+ + phosphate + ADP + YDL093W_translocate_2  (cytoplasm)

14479. YDL093W_Post_translation_PSTA_sec_SEC61SEC63C_complex
   YDL093W_translocate_2 -> YDL093W_translocate_3  (cytoplasm)

14480. YDL095W_Post_translation_PSTA_sec_RAC_complex
   YDL095W_peptide -> YDL095W_translocate_1  (cytoplasm)

14481. YDL095W_Post_translation_PSTA_sec_Ssa1_Ydj1_Snl1_complex
   H2O + ATP + YDL095W_translocate_1 -> H+ + phosphate + ADP + YDL095W_translocate_2  (cytoplasm)

14482. YDL095W_Post_translation_PSTA_sec_SEC61SEC63C_complex
   YDL095W_translocate_2 -> YDL095W_translocate_3  (cytoplasm)

14483. YDL100C folding into c (YDL100C_folding_c)
   YDL100C_peptide -> YDL100C_folding  (cytoplasm)

14484. YDL100C Misfolding (YDL100C_misfold_c)
   YDL100C_folding -> YDL100C_misfolding  (cytoplasm)

14485. YDL100C Misfolding (YDL100C_degradation_misfolding_c)
   YDL100C_misfolding -> YDL100C_subunit  (cytoplasm)

14486. r_YDL100C_subunit_degradation
   460 H2O + 460 ATP + YDL100C_subunit -> 460 H+ + 460 phosphate + 25 L-glutamate + 14 L-methionine + 18 L-alanine + 17 L-glutamine + 460 ADP + 25 L-aspartate + 27 L-glycine + 9 L-arginine + 23 L-asparagine + 23 L-serine + 7 L-cysteine + 7 L-histidine + 22 L-isoleucine + 11 L-proline + 23 L-threonine + 2 L-tryptophan + 6 L-tyrosine + 39 L-leucine + 24 L-lysine + 17 L-phenylalanine + 16 L-valine  (cytoplasm)

14487. sec_Get3_complex_formation
   2 YDL100C_folding -> sec_Get3_complex  (cytoplasm)

14488. YDL103C folding into c (YDL103C_folding_c)
   YDL103C_peptide -> YDL103C_folding  (cytoplasm)

14489. YDL103C Misfolding (YDL103C_misfold_c)
   YDL103C_folding -> YDL103C_misfolding  (cytoplasm)

14490. YDL103C Misfolding (YDL103C_degradation_misfolding_c)
   YDL103C_misfolding -> YDL103C_subunit  (cytoplasm)

14491. r_YDL103C_subunit_degradation
   620 H2O + 620 ATP + YDL103C_subunit -> 620 H+ + 620 phosphate + 36 L-glutamate + 8 L-methionine + 28 L-alanine + 18 L-glutamine + 620 ADP + 28 L-aspartate + 36 L-glycine + 16 L-arginine + 25 L-asparagine + 35 L-serine + 7 L-cysteine + 8 L-histidine + 28 L-isoleucine + 21 L-proline + 19 L-threonine + 5 L-tryptophan + 17 L-tyrosine + 49 L-leucine + 48 L-lysine + 21 L-phenylalanine + 25 L-valine  (cytoplasm)

14492. YDL141W folding into c (YDL141W_folding_c)
   YDL141W_peptide -> YDL141W_folding  (cytoplasm)

14493. YDL141W Misfolding (YDL141W_misfold_c)
   YDL141W_folding -> YDL141W_misfolding  (cytoplasm)

14494. YDL141W Misfolding (YDL141W_degradation_misfolding_c)
   YDL141W_misfolding -> YDL141W_subunit  (cytoplasm)

14495. r_YDL141W_subunit_degradation
   897 H2O + 897 ATP + YDL141W_subunit -> 897 H+ + 897 phosphate + 34 L-glutamate + 15 L-methionine + 42 L-alanine + 26 L-glutamine + 897 ADP + 28 L-aspartate + 51 L-glycine + 22 L-arginine + 49 L-asparagine + 51 L-serine + 9 L-cysteine + 15 L-histidine + 32 L-isoleucine + 40 L-proline + 46 L-threonine + 5 L-tryptophan + 32 L-tyrosine + 71 L-leucine + 36 L-lysine + 34 L-phenylalanine + 53 L-valine  (cytoplasm)

14496. YDL166C folding into c (YDL166C_folding_c)
   YDL166C_peptide -> YDL166C_folding  (cytoplasm)

14497. YDL166C Misfolding (YDL166C_misfold_c)
   YDL166C_folding -> YDL166C_misfolding  (cytoplasm)

14498. YDL166C Misfolding (YDL166C_degradation_misfolding_c)
   YDL166C_misfolding -> YDL166C_subunit  (cytoplasm)

14499. r_YDL166C_subunit_degradation
   256 H2O + 256 ATP + YDL166C_subunit -> 256 H+ + 256 phosphate + 20 L-glutamate + 6 L-methionine + 6 L-alanine + 5 L-glutamine + 256 ADP + 23 L-aspartate + 11 L-glycine + 10 L-arginine + 11 L-asparagine + 14 L-serine + 4 L-cysteine + 6 L-histidine + 10 L-isoleucine + 7 L-proline + 5 L-threonine + 3 L-tryptophan + 9 L-tyrosine + 15 L-leucine + 12 L-lysine + 4 L-phenylalanine + 17 L-valine  (cytoplasm)

14500. YDL168W folding into c (YDL168W_folding_c)
   YDL168W_peptide -> YDL168W_folding  (cytoplasm)

14501. YDL168W Misfolding (YDL168W_misfold_c)
   YDL168W_folding -> YDL168W_misfolding  (cytoplasm)

14502. YDL168W Misfolding (YDL168W_degradation_misfolding_c)
   YDL168W_misfolding -> YDL168W_subunit  (cytoplasm)

14503. r_YDL168W_subunit_degradation
   501 H2O + 501 ATP + YDL168W_subunit -> 501 H+ + 501 phosphate + 22 L-glutamate + 7 L-methionine + 38 L-alanine + 10 L-glutamine + 501 ADP + 25 L-aspartate + 43 L-glycine + 11 L-arginine + 9 L-asparagine + 17 L-serine + 15 L-cysteine + 9 L-histidine + 27 L-isoleucine + 12 L-proline + 29 L-threonine + 2 L-tryptophan + 8 L-tyrosine + 22 L-leucine + 33 L-lysine + 16 L-phenylalanine + 32 L-valine  (cytoplasm)

14504. YDL182W folding into c (YDL182W_folding_c)
   YDL182W_peptide -> YDL182W_folding  (cytoplasm)

14505. YDL182W Misfolding (YDL182W_misfold_c)
   YDL182W_folding -> YDL182W_misfolding  (cytoplasm)

14506. YDL182W Misfolding (YDL182W_degradation_misfolding_c)
   YDL182W_misfolding -> YDL182W_subunit  (cytoplasm)

14507. r_YDL182W_subunit_degradation
   556 H2O + 556 ATP + YDL182W_subunit -> 556 H+ + 556 phosphate + 22 L-glutamate + 7 L-methionine + 42 L-alanine + 8 L-glutamine + 556 ADP + 34 L-aspartate + 25 L-glycine + 19 L-arginine + 25 L-asparagine + 24 L-serine + 8 L-cysteine + 11 L-histidine + 37 L-isoleucine + 15 L-proline + 22 L-threonine + L-tryptophan + 12 L-tyrosine + 31 L-leucine + 36 L-lysine + 16 L-phenylalanine + 34 L-valine  (cytoplasm)

14508. YDL185W folding into c (YDL185W_folding_c)
   YDL185W_peptide -> YDL185W_folding  (cytoplasm)

14509. YDL185W Misfolding (YDL185W_misfold_c)
   YDL185W_folding -> YDL185W_misfolding  (cytoplasm)

14510. YDL185W Misfolding (YDL185W_degradation_misfolding_c)
   YDL185W_misfolding -> YDL185W_subunit  (cytoplasm)

14511. r_YDL185W_subunit_degradation
   1392 H2O + 1392 ATP + YDL185W_subunit -> 1392 H+ + 1392 phosphate + 81 L-glutamate + 24 L-methionine + 80 L-alanine + 27 L-glutamine + 1392 ADP + 61 L-aspartate + 83 L-glycine + 55 L-arginine + 38 L-asparagine + 87 L-serine + 12 L-cysteine + 20 L-histidine + 63 L-isoleucine + 45 L-proline + 64 L-threonine + 10 L-tryptophan + 43 L-tyrosine + 87 L-leucine + 71 L-lysine + 41 L-phenylalanine + 80 L-valine  (cytoplasm)

14512. YDL210W_Post_translation_PSTA_sec_RAC_complex
   YDL210W_peptide -> YDL210W_translocate_1  (cytoplasm)

14513. YDL210W_Post_translation_PSTA_sec_Ssa1_Ydj1_Snl1_complex
   H2O + ATP + YDL210W_translocate_1 -> H+ + phosphate + ADP + YDL210W_translocate_2  (cytoplasm)

14514. YDL210W_Post_translation_PSTA_sec_SEC61SEC63C_complex
   YDL210W_translocate_2 -> YDL210W_translocate_3  (cytoplasm)

14515. YDL219W folding into c (YDL219W_folding_c)
   YDL219W_peptide -> YDL219W_folding  (cytoplasm)

14516. YDL219W Misfolding (YDL219W_misfold_c)
   YDL219W_folding -> YDL219W_misfolding  (cytoplasm)

14517. YDL219W Misfolding (YDL219W_degradation_misfolding_c)
   YDL219W_misfolding -> YDL219W_subunit  (cytoplasm)

14518. r_YDL219W_subunit_degradation
   195 H2O + 195 ATP + YDL219W_subunit -> 195 H+ + 195 phosphate + 12 L-glutamate + 7 L-methionine + 7 L-alanine + 5 L-glutamine + 195 ADP + 10 L-aspartate + 9 L-glycine + 3 L-arginine + 4 L-asparagine + 16 L-serine + L-cysteine + 3 L-histidine + 12 L-isoleucine + 2 L-proline + 5 L-threonine + L-tryptophan + 2 L-tyrosine + 17 L-leucine + 19 L-lysine + 5 L-phenylalanine + 11 L-valine  (cytoplasm)

14519. YDL238C folding into c (YDL238C_folding_c)
   YDL238C_peptide -> YDL238C_folding  (cytoplasm)

14520. YDL238C Misfolding (YDL238C_misfold_c)
   YDL238C_folding -> YDL238C_misfolding  (cytoplasm)

14521. YDL238C Misfolding (YDL238C_degradation_misfolding_c)
   YDL238C_misfolding -> YDL238C_subunit  (cytoplasm)

14522. r_YDL238C_subunit_degradation
   635 H2O + 635 ATP + YDL238C_subunit -> 635 H+ + 635 phosphate + 29 L-glutamate + 10 L-methionine + 21 L-alanine + 24 L-glutamine + 635 ADP + 35 L-aspartate + 29 L-glycine + 20 L-arginine + 24 L-asparagine + 33 L-serine + 11 L-cysteine + 14 L-histidine + 25 L-isoleucine + 17 L-proline + 38 L-threonine + 6 L-tryptophan + 14 L-tyrosine + 45 L-leucine + 32 L-lysine + 22 L-phenylalanine + 41 L-valine  (cytoplasm)

14523. YDL243C folding into c (YDL243C_folding_c)
   YDL243C_peptide -> YDL243C_folding  (cytoplasm)

14524. YDL243C Misfolding (YDL243C_misfold_c)
   YDL243C_folding -> YDL243C_misfolding  (cytoplasm)

14525. YDL243C Misfolding (YDL243C_degradation_misfolding_c)
   YDL243C_misfolding -> YDL243C_subunit  (cytoplasm)

14526. r_YDL243C_subunit_degradation
   427 H2O + 427 ATP + YDL243C_subunit -> 427 H+ + 427 phosphate + 24 L-glutamate + 11 L-methionine + 26 L-alanine + 12 L-glutamine + 427 ADP + 18 L-aspartate + 25 L-glycine + 12 L-arginine + 13 L-asparagine + 26 L-serine + 2 L-cysteine + 9 L-histidine + 23 L-isoleucine + 9 L-proline + 16 L-threonine + 8 L-tryptophan + 13 L-tyrosine + 22 L-leucine + 27 L-lysine + 12 L-phenylalanine + 22 L-valine  (cytoplasm)

14527. YDL245C_Post_translation_PSTA_sec_RAC_complex
   YDL245C_peptide -> YDL245C_translocate_1  (cytoplasm)

14528. YDL245C_Post_translation_PSTA_sec_Ssa1_Ydj1_Snl1_complex
   H2O + ATP + YDL245C_translocate_1 -> H+ + phosphate + ADP + YDL245C_translocate_2  (cytoplasm)

14529. YDL245C_Post_translation_PSTA_sec_SEC61SEC63C_complex
   YDL245C_translocate_2 -> YDL245C_translocate_3  (cytoplasm)

14530. YDL246C folding into c (YDL246C_folding_c)
   YDL246C_peptide -> YDL246C_folding  (cytoplasm)

14531. YDL246C Misfolding (YDL246C_misfold_c)
   YDL246C_folding -> YDL246C_misfolding  (cytoplasm)

14532. YDL246C Misfolding (YDL246C_degradation_misfolding_c)
   YDL246C_misfolding -> YDL246C_subunit  (cytoplasm)

14533. r_YDL246C_subunit_degradation
   464 H2O + 464 ATP + YDL246C_subunit -> 464 H+ + 464 phosphate + 18 L-glutamate + 7 L-methionine + 32 L-alanine + 8 L-glutamine + 464 ADP + 22 L-aspartate + 39 L-glycine + 10 L-arginine + 13 L-asparagine + 19 L-serine + 6 L-cysteine + 8 L-histidine + 19 L-isoleucine + 17 L-proline + 19 L-threonine + 14 L-tyrosine + 20 L-leucine + 27 L-lysine + 17 L-phenylalanine + 43 L-valine  (cytoplasm)

14534. YDL247W_Post_translation_PSTA_sec_RAC_complex
   YDL247W_peptide -> YDL247W_translocate_1  (cytoplasm)

14535. YDL247W_Post_translation_PSTA_sec_Ssa1_Ydj1_Snl1_complex
   H2O + ATP + YDL247W_translocate_1 -> H+ + phosphate + ADP + YDL247W_translocate_2  (cytoplasm)

14536. YDL247W_Post_translation_PSTA_sec_SEC61SEC63C_complex
   YDL247W_translocate_2 -> YDL247W_translocate_3  (cytoplasm)

14537. YDR001C folding into c (YDR001C_folding_c)
   YDR001C_peptide -> YDR001C_folding  (cytoplasm)

14538. YDR001C Misfolding (YDR001C_misfold_c)
   YDR001C_folding -> YDR001C_misfolding  (cytoplasm)

14539. YDR001C Misfolding (YDR001C_degradation_misfolding_c)
   YDR001C_misfolding -> YDR001C_subunit  (cytoplasm)

14540. r_YDR001C_subunit_degradation
   976 H2O + 976 ATP + YDR001C_subunit -> 976 H+ + 976 phosphate + 50 L-glutamate + 18 L-methionine + 51 L-alanine + 26 L-glutamine + 976 ADP + 43 L-aspartate + 51 L-glycine + 44 L-arginine + 37 L-asparagine + 46 L-serine + 6 L-cysteine + 16 L-histidine + 37 L-isoleucine + 39 L-proline + 48 L-threonine + 12 L-tryptophan + 42 L-tyrosine + 65 L-leucine + 50 L-lysine + 36 L-phenylalanine + 35 L-valine  (cytoplasm)

14541. YDR007W folding into c (YDR007W_folding_c)
   YDR007W_peptide -> YDR007W_folding  (cytoplasm)

14542. YDR007W Misfolding (YDR007W_misfold_c)
   YDR007W_folding -> YDR007W_misfolding  (cytoplasm)

14543. YDR007W Misfolding (YDR007W_degradation_misfolding_c)
   YDR007W_misfolding -> YDR007W_subunit  (cytoplasm)

14544. r_YDR007W_subunit_degradation
   291 H2O + 291 ATP + YDR007W_subunit -> 291 H+ + 291 phosphate + 12 L-glutamate + 3 L-methionine + 14 L-alanine + 7 L-glutamine + 291 ADP + 15 L-aspartate + 21 L-glycine + 7 L-arginine + 13 L-asparagine + 20 L-serine + 4 L-cysteine + 3 L-histidine + 14 L-isoleucine + 11 L-proline + 7 L-threonine + 3 L-tryptophan + 4 L-tyrosine + 23 L-leucine + 15 L-lysine + 8 L-phenylalanine + 21 L-valine  (cytoplasm)

14545. YDR017C folding into c (YDR017C_folding_c)
   YDR017C_peptide -> YDR017C_folding  (cytoplasm)

14546. YDR017C Misfolding (YDR017C_misfold_c)
   YDR017C_folding -> YDR017C_misfolding  (cytoplasm)

14547. YDR017C Misfolding (YDR017C_degradation_misfolding_c)
   YDR017C_misfolding -> YDR017C_subunit  (cytoplasm)

14548. r_YDR017C_subunit_degradation
   1365 H2O + 1365 ATP + YDR017C_subunit -> 1365 H+ + 1365 phosphate + 75 L-glutamate + 21 L-methionine + 45 L-alanine + 41 L-glutamine + 1365 ADP + 76 L-aspartate + 45 L-glycine + 54 L-arginine + 84 L-asparagine + 112 L-serine + 16 L-cysteine + 38 L-histidine + 54 L-isoleucine + 44 L-proline + 58 L-threonine + 8 L-tryptophan + 30 L-tyrosine + 85 L-leucine + 84 L-lysine + 37 L-phenylalanine + 44 L-valine  (cytoplasm)

14549. YDR020C folding into c (YDR020C_folding_c)
   YDR020C_peptide -> YDR020C_folding  (cytoplasm)

14550. YDR020C Misfolding (YDR020C_misfold_c)
   YDR020C_folding -> YDR020C_misfolding  (cytoplasm)

14551. YDR020C Misfolding (YDR020C_degradation_misfolding_c)
   YDR020C_misfolding -> YDR020C_subunit  (cytoplasm)

14552. r_YDR020C_subunit_degradation
   301 H2O + 301 ATP + YDR020C_subunit -> 301 H+ + 301 phosphate + 16 L-glutamate + 7 L-methionine + 12 L-alanine + 9 L-glutamine + 301 ADP + 22 L-aspartate + 11 L-glycine + 11 L-arginine + 21 L-asparagine + 12 L-serine + 2 L-cysteine + 4 L-histidine + 26 L-isoleucine + 5 L-proline + 10 L-threonine + L-tryptophan + 11 L-tyrosine + 21 L-leucine + 15 L-lysine + 5 L-phenylalanine + 12 L-valine  (cytoplasm)

14553. YDR023W folding into c (YDR023W_folding_c)
   YDR023W_peptide -> YDR023W_folding  (cytoplasm)

14554. YDR023W Misfolding (YDR023W_misfold_c)
   YDR023W_folding -> YDR023W_misfolding  (cytoplasm)

14555. YDR023W Misfolding (YDR023W_degradation_misfolding_c)
   YDR023W_misfolding -> YDR023W_subunit  (cytoplasm)

14556. r_YDR023W_subunit_degradation
   600 H2O + 600 ATP + YDR023W_subunit -> 600 H+ + 600 phosphate + 51 L-glutamate + 7 L-methionine + 24 L-alanine + 21 L-glutamine + 600 ADP + 24 L-aspartate + 26 L-glycine + 17 L-arginine + 23 L-asparagine + 29 L-serine + 8 L-cysteine + 9 L-histidine + 26 L-isoleucine + 19 L-proline + 13 L-threonine + 6 L-tryptophan + 21 L-tyrosine + 41 L-leucine + 50 L-lysine + 20 L-phenylalanine + 28 L-valine  (cytoplasm)

14557. YDR037W folding into c (YDR037W_folding_c)
   YDR037W_peptide -> YDR037W_folding  (cytoplasm)

14558. YDR037W Misfolding (YDR037W_misfold_c)
   YDR037W_folding -> YDR037W_misfolding  (cytoplasm)

14559. YDR037W Misfolding (YDR037W_degradation_misfolding_c)
   YDR037W_misfolding -> YDR037W_subunit  (cytoplasm)

14560. r_YDR037W_subunit_degradation
   768 H2O + 768 ATP + YDR037W_subunit -> 768 H+ + 768 phosphate + 55 L-glutamate + 21 L-methionine + 37 L-alanine + 26 L-glutamine + 768 ADP + 41 L-aspartate + 33 L-glycine + 35 L-arginine + 21 L-asparagine + 23 L-serine + 9 L-cysteine + 16 L-histidine + 28 L-isoleucine + 33 L-proline + 29 L-threonine + 2 L-tryptophan + 20 L-tyrosine + 52 L-leucine + 48 L-lysine + 30 L-phenylalanine + 33 L-valine  (cytoplasm)

14561. YDR038C_Post_translation_PSTA_sec_RAC_complex
   YDR038C_peptide -> YDR038C_translocate_1  (cytoplasm)

14562. YDR038C_Post_translation_PSTA_sec_Ssa1_Ydj1_Snl1_complex
   H2O + ATP + YDR038C_translocate_1 -> H+ + phosphate + ADP + YDR038C_translocate_2  (cytoplasm)

14563. YDR038C_Post_translation_PSTA_sec_SEC61SEC63C_complex
   YDR038C_translocate_2 -> YDR038C_translocate_3  (cytoplasm)

14564. YDR039C_Post_translation_PSTA_sec_RAC_complex
   YDR039C_peptide -> YDR039C_translocate_1  (cytoplasm)

14565. YDR039C_Post_translation_PSTA_sec_Ssa1_Ydj1_Snl1_complex
   H2O + ATP + YDR039C_translocate_1 -> H+ + phosphate + ADP + YDR039C_translocate_2  (cytoplasm)

14566. YDR039C_Post_translation_PSTA_sec_SEC61SEC63C_complex
   YDR039C_translocate_2 -> YDR039C_translocate_3  (cytoplasm)

14567. YDR040C_Post_translation_PSTA_sec_RAC_complex
   YDR040C_peptide -> YDR040C_translocate_1  (cytoplasm)

14568. YDR040C_Post_translation_PSTA_sec_Ssa1_Ydj1_Snl1_complex
   H2O + ATP + YDR040C_translocate_1 -> H+ + phosphate + ADP + YDR040C_translocate_2  (cytoplasm)

14569. YDR040C_Post_translation_PSTA_sec_SEC61SEC63C_complex
   YDR040C_translocate_2 -> YDR040C_translocate_3  (cytoplasm)

14570. YDR044W_Post_translation_PSTA_sec_RAC_complex
   YDR044W_peptide -> YDR044W_translocate_1  (cytoplasm)

14571. YDR044W_Post_translation_PSTA_sec_Ssa1_Ydj1_Snl1_complex
   H2O + ATP + YDR044W_translocate_1 -> H+ + phosphate + ADP + YDR044W_translocate_2  (cytoplasm)

14572. YDR044W_Post_translation_PSTA_sec_SEC61SEC63C_complex
   YDR044W_translocate_2 -> YDR044W_translocate_3  (cytoplasm)

14573. YDR046C_Post_translation_PSTA_sec_RAC_complex
   YDR046C_peptide -> YDR046C_translocate_1  (cytoplasm)

14574. YDR046C_Post_translation_PSTA_sec_Ssa1_Ydj1_Snl1_complex
   H2O + ATP + YDR046C_translocate_1 -> H+ + phosphate + ADP + YDR046C_translocate_2  (cytoplasm)

14575. YDR046C_Post_translation_PSTA_sec_SEC61SEC63C_complex
   YDR046C_translocate_2 -> YDR046C_translocate_3  (cytoplasm)

14576. YDR047W folding into c (YDR047W_folding_c)
   YDR047W_peptide -> YDR047W_folding  (cytoplasm)

14577. YDR047W Misfolding (YDR047W_misfold_c)
   YDR047W_folding -> YDR047W_misfolding  (cytoplasm)

14578. YDR047W Misfolding (YDR047W_degradation_misfolding_c)
   YDR047W_misfolding -> YDR047W_subunit  (cytoplasm)

14579. r_YDR047W_subunit_degradation
   470 H2O + 470 ATP + YDR047W_subunit -> 470 H+ + 470 phosphate + 26 L-glutamate + 15 L-methionine + 20 L-alanine + 16 L-glutamine + 470 ADP + 20 L-aspartate + 29 L-glycine + 21 L-arginine + 10 L-asparagine + 16 L-serine + 6 L-cysteine + 6 L-histidine + 25 L-isoleucine + 21 L-proline + 11 L-threonine + 8 L-tryptophan + 10 L-tyrosine + 31 L-leucine + 24 L-lysine + 21 L-phenylalanine + 27 L-valine  (cytoplasm)

14580. YDR050C folding into c (YDR050C_folding_c)
   YDR050C_peptide -> YDR050C_folding  (cytoplasm)

14581. YDR050C Misfolding (YDR050C_misfold_c)
   YDR050C_folding -> YDR050C_misfolding  (cytoplasm)

14582. YDR050C Misfolding (YDR050C_degradation_misfolding_c)
   YDR050C_misfolding -> YDR050C_subunit  (cytoplasm)

14583. r_YDR050C_subunit_degradation
   322 H2O + 322 ATP + YDR050C_subunit -> 322 H+ + 322 phosphate + 17 L-glutamate + 2 L-methionine + 25 L-alanine + 7 L-glutamine + 322 ADP + 15 L-aspartate + 22 L-glycine + 8 L-arginine + 12 L-asparagine + 16 L-serine + 2 L-cysteine + 3 L-histidine + 15 L-isoleucine + 7 L-proline + 12 L-threonine + 3 L-tryptophan + 6 L-tyrosine + 19 L-leucine + 21 L-lysine + 11 L-phenylalanine + 26 L-valine  (cytoplasm)

14584. YDR051C folding into c (YDR051C_folding_c)
   YDR051C_peptide -> YDR051C_folding  (cytoplasm)

14585. YDR051C Misfolding (YDR051C_misfold_c)
   YDR051C_folding -> YDR051C_misfolding  (cytoplasm)

14586. YDR051C Misfolding (YDR051C_degradation_misfolding_c)
   YDR051C_misfolding -> YDR051C_subunit  (cytoplasm)

14587. r_YDR051C_subunit_degradation
   434 H2O + 434 ATP + YDR051C_subunit -> 434 H+ + 434 phosphate + 27 L-glutamate + 8 L-methionine + 10 L-alanine + 10 L-glutamine + 434 ADP + 23 L-aspartate + 20 L-glycine + 30 L-arginine + 21 L-asparagine + 19 L-serine + 5 L-cysteine + 12 L-histidine + 16 L-isoleucine + 12 L-proline + 18 L-threonine + 4 L-tryptophan + 15 L-tyrosine + 24 L-leucine + 19 L-lysine + 16 L-phenylalanine + 26 L-valine  (cytoplasm)

14588. YDR062W_Post_translation_PSTA_sec_RAC_complex
   YDR062W_peptide -> YDR062W_translocate_1  (cytoplasm)

14589. YDR062W_Post_translation_PSTA_sec_Ssa1_Ydj1_Snl1_complex
   H2O + ATP + YDR062W_translocate_1 -> H+ + phosphate + ADP + YDR062W_translocate_2  (cytoplasm)

14590. YDR062W_Post_translation_PSTA_sec_SEC61SEC63C_complex
   YDR062W_translocate_2 -> YDR062W_translocate_3  (cytoplasm)

14591. YDR071C folding into c (YDR071C_folding_c)
   YDR071C_peptide -> YDR071C_folding  (cytoplasm)

14592. YDR071C Misfolding (YDR071C_misfold_c)
   YDR071C_folding -> YDR071C_misfolding  (cytoplasm)

14593. YDR071C Misfolding (YDR071C_degradation_misfolding_c)
   YDR071C_misfolding -> YDR071C_subunit  (cytoplasm)

14594. r_YDR071C_subunit_degradation
   248 H2O + 248 ATP + YDR071C_subunit -> 248 H+ + 248 phosphate + 23 L-glutamate + 6 L-methionine + 7 L-alanine + 7 L-glutamine + 248 ADP + 5 L-aspartate + 9 L-glycine + 6 L-arginine + 11 L-asparagine + 13 L-serine + 2 L-cysteine + 6 L-histidine + 26 L-isoleucine + 9 L-proline + 7 L-threonine + L-tryptophan + 6 L-tyrosine + 19 L-leucine + 16 L-lysine + 6 L-phenylalanine + 7 L-valine  (cytoplasm)

14595. YDR072C folding into c (YDR072C_folding_c)
   YDR072C_peptide -> YDR072C_folding  (cytoplasm)

14596. YDR072C Misfolding (YDR072C_misfold_c)
   YDR072C_folding -> YDR072C_misfolding  (cytoplasm)

14597. YDR072C Misfolding (YDR072C_degradation_misfolding_c)
   YDR072C_misfolding -> YDR072C_subunit  (cytoplasm)

14598. r_YDR072C_subunit_degradation
   685 H2O + 685 ATP + YDR072C_subunit -> 685 H+ + 685 phosphate + 16 L-glutamate + 12 L-methionine + 29 L-alanine + 13 L-glutamine + 685 ADP + 25 L-aspartate + 26 L-glycine + 18 L-arginine + 31 L-asparagine + 41 L-serine + 5 L-cysteine + 19 L-histidine + 42 L-isoleucine + 27 L-proline + 29 L-threonine + 14 L-tryptophan + 19 L-tyrosine + 54 L-leucine + 24 L-lysine + 56 L-phenylalanine + 28 L-valine  (cytoplasm)

14599. YDR074W folding into c (YDR074W_folding_c)
   YDR074W_peptide -> YDR074W_folding  (cytoplasm)

14600. YDR074W Misfolding (YDR074W_misfold_c)
   YDR074W_folding -> YDR074W_misfolding  (cytoplasm)

14601. YDR074W Misfolding (YDR074W_degradation_misfolding_c)
   YDR074W_misfolding -> YDR074W_subunit  (cytoplasm)

14602. r_YDR074W_subunit_degradation
   1164 H2O + 1164 ATP + YDR074W_subunit -> 1164 H+ + 1164 phosphate + 53 L-glutamate + 19 L-methionine + 44 L-alanine + 45 L-glutamine + 1164 ADP + 59 L-aspartate + 41 L-glycine + 43 L-arginine + 50 L-asparagine + 67 L-serine + 11 L-cysteine + 18 L-histidine + 44 L-isoleucine + 37 L-proline + 54 L-threonine + 21 L-tryptophan + 33 L-tyrosine + 88 L-leucine + 74 L-lysine + 33 L-phenylalanine + 63 L-valine  (cytoplasm)

14603. YDR093W_Post_translation_PSTA_sec_RAC_complex
   YDR093W_peptide -> YDR093W_translocate_1  (cytoplasm)

14604. YDR093W_Post_translation_PSTA_sec_Ssa1_Ydj1_Snl1_complex
   H2O + ATP + YDR093W_translocate_1 -> H+ + phosphate + ADP + YDR093W_translocate_2  (cytoplasm)

14605. YDR093W_Post_translation_PSTA_sec_SEC61SEC63C_complex
   YDR093W_translocate_2 -> YDR093W_translocate_3  (cytoplasm)

14606. YDR105C signal peptide recognition (YDR105C_co_translation_TC_sec_SRPC_complex)
   YDR105C_peptide -> YDR105C_translocate_1  (cytoplasm)

14607. YDR105C signal peptide recognition (YDR105C_co_translation_TC_sec_SRC_complex)
   YDR105C_translocate_1 -> YDR105C_translocate_2  (cytoplasm)

14608. Biding of YDR105C-SRPC-SRC to the translocator SEC61C SRCPC and SRC dissociation (YDR105C_co_translation_TC_sec_SEC61C_complex)
   2 H2O + 2 GTP + YDR105C_translocate_2 -> H+ + 2 phosphate + 2 GDP + YDR105C_translocate_3  (cytoplasm)

14609. Biding of YDR105C-SRPC-SRC to the translocator SEC61C alternative SRCPC and SRC dissociation (YDR105C_co_translation_TC_sec_SSH1C_complex)
   2 H2O + 2 GTP + YDR105C_translocate_2 -> H+ + 2 phosphate + 2 GDP + YDR105C_translocate_3  (cytoplasm)

14610. YDR111C folding into c (YDR111C_folding_c)
   YDR111C_peptide -> YDR111C_folding  (cytoplasm)

14611. YDR111C Misfolding (YDR111C_misfold_c)
   YDR111C_folding -> YDR111C_misfolding  (cytoplasm)

14612. YDR111C Misfolding (YDR111C_degradation_misfolding_c)
   YDR111C_misfolding -> YDR111C_subunit  (cytoplasm)

14613. r_YDR111C_subunit_degradation
   659 H2O + 659 ATP + YDR111C_subunit -> 659 H+ + 659 phosphate + 37 L-glutamate + 10 L-methionine + 32 L-alanine + 26 L-glutamine + 659 ADP + 29 L-aspartate + 35 L-glycine + 23 L-arginine + 18 L-asparagine + 32 L-serine + 8 L-cysteine + 10 L-histidine + 36 L-isoleucine + 28 L-proline + 31 L-threonine + 3 L-tryptophan + 18 L-tyrosine + 52 L-leucine + 32 L-lysine + 22 L-phenylalanine + 26 L-valine  (cytoplasm)

14614. YDR127W folding into c (YDR127W_folding_c)
   YDR127W_peptide -> YDR127W_folding  (cytoplasm)

14615. YDR127W Misfolding (YDR127W_misfold_c)
   YDR127W_folding -> YDR127W_misfolding  (cytoplasm)

14616. YDR127W Misfolding (YDR127W_degradation_misfolding_c)
   YDR127W_misfolding -> YDR127W_subunit  (cytoplasm)

14617. r_YDR127W_subunit_degradation
   2064 H2O + 2064 ATP + YDR127W_subunit -> 2064 H+ + 2064 phosphate + 110 L-glutamate + 32 L-methionine + 113 L-alanine + 44 L-glutamine + 2064 ADP + 81 L-aspartate + 113 L-glycine + 53 L-arginine + 71 L-asparagine + 116 L-serine + 23 L-cysteine + 38 L-histidine + 106 L-isoleucine + 69 L-proline + 108 L-threonine + 17 L-tryptophan + 45 L-tyrosine + 146 L-leucine + 112 L-lysine + 61 L-phenylalanine + 131 L-valine  (cytoplasm)

14618. YDR135C_Post_translation_PSTA_sec_RAC_complex
   YDR135C_peptide -> YDR135C_translocate_1  (cytoplasm)

14619. YDR135C_Post_translation_PSTA_sec_Ssa1_Ydj1_Snl1_complex
   H2O + ATP + YDR135C_translocate_1 -> H+ + phosphate + ADP + YDR135C_translocate_2  (cytoplasm)

14620. YDR135C_Post_translation_PSTA_sec_SEC61SEC63C_complex
   YDR135C_translocate_2 -> YDR135C_translocate_3  (cytoplasm)

14621. YDR147W folding into c (YDR147W_folding_c)
   YDR147W_peptide -> YDR147W_folding  (cytoplasm)

14622. YDR147W Misfolding (YDR147W_misfold_c)
   YDR147W_folding -> YDR147W_misfolding  (cytoplasm)

14623. YDR147W Misfolding (YDR147W_degradation_misfolding_c)
   YDR147W_misfolding -> YDR147W_subunit  (cytoplasm)

14624. r_YDR147W_subunit_degradation
   694 H2O + 694 ATP + YDR147W_subunit -> 694 H+ + 694 phosphate + 34 L-glutamate + 13 L-methionine + 16 L-alanine + 17 L-glutamine + 694 ADP + 42 L-aspartate + 24 L-glycine + 17 L-arginine + 34 L-asparagine + 47 L-serine + 11 L-cysteine + 14 L-histidine + 38 L-isoleucine + 21 L-proline + 29 L-threonine + 12 L-tryptophan + 20 L-tyrosine + 55 L-leucine + 45 L-lysine + 24 L-phenylalanine + 22 L-valine  (cytoplasm)

14625. YDR158W folding into c (YDR158W_folding_c)
   YDR158W_peptide -> YDR158W_folding  (cytoplasm)

14626. YDR158W Misfolding (YDR158W_misfold_c)
   YDR158W_folding -> YDR158W_misfolding  (cytoplasm)

14627. YDR158W Misfolding (YDR158W_degradation_misfolding_c)
   YDR158W_misfolding -> YDR158W_subunit  (cytoplasm)

14628. r_YDR158W_subunit_degradation
   474 H2O + 474 ATP + YDR158W_subunit -> 474 H+ + 474 phosphate + 24 L-glutamate + 5 L-methionine + 33 L-alanine + 11 L-glutamine + 474 ADP + 21 L-aspartate + 28 L-glycine + 15 L-arginine + 12 L-asparagine + 22 L-serine + 9 L-cysteine + 8 L-histidine + 31 L-isoleucine + 22 L-proline + 16 L-threonine + 2 L-tryptophan + 7 L-tyrosine + 34 L-leucine + 27 L-lysine + 11 L-phenylalanine + 28 L-valine  (cytoplasm)

14629. YDR196C_Post_translation_PSTA_sec_RAC_complex
   YDR196C_peptide -> YDR196C_translocate_1  (cytoplasm)

14630. YDR196C_Post_translation_PSTA_sec_Ssa1_Ydj1_Snl1_complex
   H2O + ATP + YDR196C_translocate_1 -> H+ + phosphate + ADP + YDR196C_translocate_2  (cytoplasm)

14631. YDR196C_Post_translation_PSTA_sec_SEC61SEC63C_complex
   YDR196C_translocate_2 -> YDR196C_translocate_3  (cytoplasm)

14632. YDR226W folding into c (YDR226W_folding_c)
   YDR226W_peptide -> YDR226W_folding  (cytoplasm)

14633. YDR226W Misfolding (YDR226W_misfold_c)
   YDR226W_folding -> YDR226W_misfolding  (cytoplasm)

14634. YDR226W Misfolding (YDR226W_degradation_misfolding_c)
   YDR226W_misfolding -> YDR226W_subunit  (cytoplasm)

14635. r_YDR226W_subunit_degradation
   288 H2O + 288 ATP + YDR226W_subunit -> 288 H+ + 288 phosphate + 12 L-glutamate + 9 L-methionine + 22 L-alanine + 11 L-glutamine + 288 ADP + 19 L-aspartate + 18 L-glycine + 9 L-arginine + 8 L-asparagine + 10 L-serine + L-cysteine + 5 L-histidine + 15 L-isoleucine + 13 L-proline + 11 L-threonine + 2 L-tryptophan + 3 L-tyrosine + 21 L-leucine + 19 L-lysine + 5 L-phenylalanine + 10 L-valine  (cytoplasm)

14636. YDR242W folding into c (YDR242W_folding_c)
   YDR242W_peptide -> YDR242W_folding  (cytoplasm)

14637. YDR242W Misfolding (YDR242W_misfold_c)
   YDR242W_folding -> YDR242W_misfolding  (cytoplasm)

14638. YDR242W Misfolding (YDR242W_degradation_misfolding_c)
   YDR242W_misfolding -> YDR242W_subunit  (cytoplasm)